Xenobiotics metabolism in Staphylococcus epidermidis NIHLM087
Subsystem of AGORA2 Staphylococcus epidermidis NIHLM087, a genome-scale metabolic model of Staphylococcus epidermidis NIHLM087, version 2.01. It holds 33 reactions and 32 genes.

- Aldophosphamide + H+ + NADH <-> Alcophosphamide + NAD+ in the cytosol. alcophosphamide:NAD+ oxidoreductase, encoded by HMPREF9993_RS01585 or WP_002493282.1 or HMPREF9993_RS06285 or WP_002494155.1.
- 1,4-Benzenedicarboxylic acid + H+ + NADH + O2 -> (3S,4R)-3,4-Dihydroxycyclohexa-1,5-diene-1,4-dicarboxylate + NAD+ in the cytosol. benzene-1,4-dicarboxylate, NADH:oxygen oxidoreductase, encoded by WP_002474367.1.
- H2O + NAD+ + o-Formylbenzoic acid <-> 2 H+ + NADH + Phthalate in the cytosol. 2-carboxybenzaldehyde dehydrogenase, encoded by HMPREF9993_RS03710 or WP_002493633.1.
- Acetyl-CoA + Chloramphenicol <-> Chloramphenicol 3-acetate + CoA in the cytosol. Acetyl-CoA:chloramphenicol O3-acetyltransferase, encoded by HMPREF9993_RS11265 or WP_001831747.1.
- cis-3-Chloro-2-propene-1-ol + NAD+ <-> cis-3-Chloroallyl aldehyde + H+ + NADH in the cytosol. cis-3-Chloro-2-propene-1-ol:NAD+ oxidoreductase, encoded by HMPREF9993_RS01585 or WP_002493282.1 or HMPREF9993_RS06285 or WP_002494155.1.
- Cyclopropylmelamine + H2O + H+ <-> N-Cyclopropylammeline + Ammonium in the cytosol. Cyromazine hydrolase, encoded by HMPREF9993_RS04665.
- N-Cyclopropylammeline + H2O + H+ <-> N-Cyclopropylammelide + Ammonium in the cytosol. N-Cyclopropylammeline Hydrolase, encoded by HMPREF9993_RS04665.
- N-Cyclopropylammelide + H2O + H+ <-> Cyanuric acid + Cyclopropylamine in the cytosol. N-Cyclopropylammelide Hydrolase, encoded by HMPREF9993_RS04665.
- 3,4-Dichloroaniline + Malonyl-CoA <-> N-(3,4-Dichlorophenyl)-malonamate + CoA in the cytosol. Malonyl-CoA:3,4-dichloroaniline N-malonyltransferase, encoded by HMPREF9993_RS08755.
- Dichloromethane + H2O <-> 2 Hydrochloric Acid + formaldehyde in the cytosol. Dichloromethane chloride-lyase (chloride-hydrolysing), encoded by WP_002493429.1 or HMPREF9993_RS00695.
- formaldehyde + Mycothiol + NAD+ <-> H+ + NADH + S-Formylmycothiol in the cytosol. formaldehyde:NAD+ oxidoreductase (mycothiol-formylating), encoded by HMPREF9993_RS03710 or WP_002493633.1.
- 5,6-Dihydro-5-fluorouracil + H2O <-> alpha-Fluoro-beta-ureidopropionic acid + H+ in the cytosol. 5,6-dihydro-5-fluorouracil amidohydrolase, encoded by HMPREF9993_RS09805 or HMPREF9993_RS05720.
- 5-Deoxy-5-fluorocytidine + H2O + H+ <-> 5-Deoxy-5-fluorouridine + Ammonium in the cytosol. 5-deoxy-5-fluorocytidine aminohydrolase, encoded by HMPREF9993_RS00125.
- 5-Fluorodeoxyuridine + ATP <-> 5-Fluorodeoxyuridine monophosphate + ADP in the cytosol. ATP:5-fluorodeoxyuridine 5-phosphotransferase, encoded by WP_002493804.1.
- 5-Fluorouracil + H+ + 5-Phospho-alpha-D-ribose 1-diphosphate <-> 5-Fluorouridine monophosphate + Diphosphate in the cytosol. 5-fluorouridine monophosphate:diphosphate phospho-alpha-D-ribosyl-transferase, encoded by WP_002446152.1 or HMPREF9993_RS00090.
- ATP + Guanidinoethyl methyl phosphate <-> ADP + H+ + N-Phosphoguanidinoethyl methyl phosphate in the cytosol. ATP:guanidinoethyyl-methyl-phosphate phosphotransferase, encoded by HMPREF9993_RS05585.
- H2O + 2-(2-Hydroxyphenyl)benzenesulfinate <-> 2-Hydroxybiphenyl + H+ + Sulfite in the cytosol. 2-hydroxybiphenyl-2-sulfinate sulfohydrolase, encoded by WP_002493582.1.
- Chloral Hydrate + H+ + NADH -> Trichloroethanol + H2O + NAD+ in the cytosol. Trichloroethanol:NAD+ Oxidoreductase (EC 1.1.1.1), encoded by WP_002494155.1 or HMPREF9993_RS06285 or WP_002493282.1 or HMPREF9993_RS01585.
- 2-Hydroxy-4-hydroxymethyl-benzaldehyde + H2O + NAD+ <-> 4-Hydroxymethylsalicylate + 2 H+ + NADH in the cytosol. 4-Hydroxymethylsalicylaldehyde: NAD+ Oxidoreductase, encoded by HMPREF9993_RS03710 or WP_002493633.1.
- 1-Hydroxy-2-naphthaldehyde + H2O + NAD+ <-> 1-Hydroxy-2-naphthoate + 2 H+ + NADH in the cytosol. 1-Hydroxy-2-naphthaldehyde: NAD+ Oxidoreductase, encoded by WP_002493633.1 or HMPREF9993_RS03710.
- 4-Hydroxy-5-phenyltetrahydro-1,3-oxazin-2-one + NAD+ <-> 5-Phenyl-1,3-oxazinane-2,4-dione + H+ + NADH in the cytosol. 4-hydroxy-5-phenyltetrahydro-1,3-oxazin-2-one:NAD+ oxidoreductase, encoded by WP_002493282.1 or HMPREF9993_RS01585 or WP_002494155.1 or HMPREF9993_RS06285.
- ATP + Deoxy-5-methylcytidylate <-> 5-Methyldeoxycytidine diphosphate + ADP in the cytosol. ATP:5-methyldeoxycytidine-5-phosphate phosphotransferase, encoded by pyrH [WP_002439511.1].
- H2O + 2-Hydroxy-3-methylbenzaldehyde + NAD+ <-> 3-Methylsalicylate + 2 H+ + NADH in the cytosol. 3-Methylsalicylaldehyde: NAD+ Oxidoreductase, encoded by HMPREF9993_RS03710 or WP_002493633.1.
- 1-Naphthaldehyde + H2O + NAD+ <-> alpha-Naphthoic acid + 2 H+ + NADH in the cytosol. 1-Naphthaldehyde: NAD+ Oxidoreductase, encoded by WP_002493633.1 or HMPREF9993_RS03710.
- 2-Naphthaldehyde + H2O + NAD+ <-> beta-Naphthoic acid + 2 H+ + NADH in the cytosol. 2-Naphthaldehyde: NAD+ Oxidoreductase, encoded by HMPREF9993_RS03710 or WP_002493633.1.
- H2O + Penicillin <-> H+ + Penicilloic acid in the cytosol. Penicillin hydrolase, encoded by HMPREF9993_RS09805 or HMPREF9993_RS05720.
- H2O + Pentanamide <-> Valeric Acid + Ammonium in the cytosol. Pentanamide amidohydrolase, encoded by EQW00_RS10180 [WP_001830356.1] or pxpB [WP_001831296.1] or EQW00_RS06230 [WP_001832780.1] or WP_002493511.1.
- H2O + Penicillin G -> Benzylpenicilloic acid + H+ in the cytosol. Penicillin G Hydrolase, encoded by HMPREF9993_RS09805 or HMPREF9993_RS05720.
- 2-Phenyl-1,3-propanediol monocarbamate + NAD+ <-> 3-Carbamoyl-2-phenylpropionaldehyde + H+ + NADH in the cytosol. 2-phenyl-1,3-propanediol monocarbamate:NAD+ oxidoreductase, encoded by WP_002493282.1 or HMPREF9993_RS01585 or WP_002494155.1 or HMPREF9993_RS06285.
- ATP + Streptomycin <-> ADP + Streptomycin 6-phosphate in the cytosol. ATP:streptomycin 6-phosphotransferase, encoded by HMPREF9993_RS11595 or HMPREF9993_RS11600.
- NAD+ + trans-3-Chloro-2-propene-1-ol <-> H+ + NADH + trans-3-Chloroallyl aldehyde in the cytosol. trans-3-Chloro-2-propene-1-ol:NAD+ oxidoreductase, encoded by HMPREF9993_RS06285 or WP_002494155.1 or HMPREF9993_RS01585 or WP_002493282.1.
- 6-Thioinosine 5-monophosphate + H2O + NAD+ <-> 6-Thioxanthine 5-monophosphate + H+ + NADH in the cytosol. 6-thioinosine 5-monophosphate:NAD+ oxidoreductase, encoded by WP_002493874.1.
- ATP + Viomycin <-> ADP + H+ + O-Phosphoviomycin in the cytosol. ATP:viomycin O-phosphotransferase, encoded by WP_002493565.1 or WP_002473921.1 or HMPREF9993_RS04570.

Genes: HMPREF9993_RS01585, WP_002493282.1, HMPREF9993_RS06285, WP_002494155.1, WP_002474367.1, HMPREF9993_RS03710, WP_002493633.1, HMPREF9993_RS11265, WP_001831747.1, HMPREF9993_RS04665, HMPREF9993_RS08755, WP_002493429.1, HMPREF9993_RS00695, HMPREF9993_RS09805, HMPREF9993_RS05720, HMPREF9993_RS00125, WP_002493804.1, WP_002446152.1, HMPREF9993_RS00090, HMPREF9993_RS05585, WP_002493582.1, pyrH, EQW00_RS10180, pxpB, EQW00_RS06230, WP_002493511.1, HMPREF9993_RS11595, HMPREF9993_RS11600, WP_002493874.1, WP_002493565.1, WP_002473921.1, HMPREF9993_RS04570